Biotin metabolism in Listeria monocytogenes serotype 1/2a str. 08-6997
Subsystem of 1196184.3 (emmamglass/PATHGENN), a genome-scale metabolic model of Listeria monocytogenes serotype 1/2a str. 08-6997. It holds 3 reactions and 3 genes.
The model file names no subsystems; reactions are grouped by the subsystem or pathway that their identifiers have in BiGG, VMH, KEGG or MetaCyc, so a group may be only a fragment of its pathway.
Identifiers like lmo:lmo1904 are KEGG genes, often of other species, which seem to stand in for this genome's matching genes.

1. Biotin:CoA ligase (AMP-forming), EC 6.2.1.11, 6.3.4.10, 6.3.4.11
   BIOT + ATP => Biotinyl-5-AMP + PPi  (cytosol)
   Genes: lmo:lmo1904 or wci:WS105_0555

2. Biotinyl-5'-AMP:apo-[carboxylase] ligase (AMP-forming), EC 6.3.4.10, 6.3.4.11, 6.3.4.15
   Apo-[carboxylase] + Biotinyl-5-AMP <=> AMP + 2 H+ + Holo-[carboxylase]  (cytosol)
   Genes: lmo:lmo1904 or wci:WS105_0555

3. 7,8-Diaminononanoate:carbon-dioxide cyclo-ligase, EC 6.3.3.3
   7-8-Diaminononanoate + ATP + CO2 => Dethiobiotin + ADP + Phosphate + 3 H+  (cytosol)
   Genes: sgl:SG1466

Genes: lmo:lmo1904, wci:WS105_0555, sgl:SG1466